Cofactor and Prosthetic Group Biosynthesis in an organism or community that the file does not name
Subsystem of lane122s000521_bin.1.s (franciscozorrilla/soil_auxo), a genome-scale metabolic model of an organism or community that the file does not name. It holds 95 reactions and 110 genes.
The model file names no subsystems; reactions are grouped by the subsystem or pathway that their identifiers have in BiGG, VMH, KEGG or MetaCyc, so a group may be only a fragment of its pathway.

1. 4-amino-4-deoxychorismate synthase, EC 2.6.1.85
   Chorismate + L-Glutamine → 4-amino-4-deoxychorismate + L-Glutamate  (cytosol)
   Genes: NODE_7_length_262051_cov_130_640243_42 and NODE_7_length_262051_cov_130_640243_43

2. 4-aminobenzoate synthase, EC 4.1.3.38
   4-amino-4-deoxychorismate → 4-Aminobenzoate + H+ + Pyruvate  (cytosol)
   Genes: NODE_4_length_366559_cov_109_456336_369 or NODE_7_length_262051_cov_130_640243_44

3. Dihydropteroate synthase, EC 2.5.1.15
   4-Aminobenzoate + 6-hydroxymethyl-dihydropterin pyrophosphate → Dihydropteroate + Diphosphate  (cytosol)
   Genes: NODE_7_length_262051_cov_130_640243_45

4. Dihydrofolate synthase, EC 6.3.2.12, 6.3.2.17
   ATP + Dihydropteroate + L-Glutamate → ADP + 7,8-Dihydrofolate + H+ + Phosphate  (cytosol)
   Genes: NODE_3_length_441770_cov_111_483598_32

5. Dihydrofolate reductase, EC 1.5.1.3
   7,8-Dihydrofolate + H+ + NADPH ⇌ NADP+ + 5,6,7,8-Tetrahydrofolate  (cytosol)
   Genes: NODE_17_length_97392_cov_102_281293_66 or NODE_7_length_262051_cov_130_640243_157

6. 1-deoxy-D-xylulose 5-phosphate synthase, EC 2.2.1.7
   Glyceraldehyde 3-phosphate + H+ + Pyruvate → CO2 + 1-deoxy-D-xylulose 5-phosphate  (cytosol)
   Genes: NODE_4_length_366559_cov_109_456336_163

7. 1-deoxy-D-xylulose reductoisomerase, EC 1.1.1.267
   1-deoxy-D-xylulose 5-phosphate + H+ + NADPH → 2-C-methyl-D-erythritol 4-phosphate + NADP+  (cytosol)
   Genes: NODE_6_length_283927_cov_100_178531_89 or NODE_9_length_232466_cov_105_359729_197

8. 2-C-methyl-D-erythritol 4-phosphate cytidylyltransferase, EC 2.7.7.60
   2-C-methyl-D-erythritol 4-phosphate + CTP + H+ → 4-(cytidine 5'-diphospho)-2-C-methyl-D-erythritol + Diphosphate  (cytosol)
   Genes: NODE_27_length_58349_cov_107_613228_8

9. 4-(cytidine 5'-diphospho)-2-C-methyl-D-erythritol kinase, EC 2.7.1.148
   4-(cytidine 5'-diphospho)-2-C-methyl-D-erythritol + ATP → 2-phospho-4-(cytidine 5'-diphospho)-2-C-methyl-D-erythritol + ADP + H+  (cytosol)
   Genes: NODE_7_length_262051_cov_130_640243_18

10. 2-C-methyl-D-erythritol 2,4-cyclodiphosphate synthase, EC 4.6.1.12
   2-phospho-4-(cytidine 5'-diphospho)-2-C-methyl-D-erythritol → 2-C-methyl-D-erythritol 2,4-cyclodiphosphate + CMP  (cytosol)
   Genes: NODE_27_length_58349_cov_107_613228_9

11. 2C-methyl-D-erythritol 2,4 cyclodiphosphate dehydratase
   2-C-methyl-D-erythritol 2,4-cyclodiphosphate + NADH → 1-hydroxy-2-methyl-2-(E)-butenyl 4-diphosphate + H2O + NAD+  (cytosol)
   Genes: NODE_4_length_366559_cov_109_456336_267

12. 1-hydroxy-2-methyl-2-(E)-butenyl 4-diphosphate reductase (dmpp), EC 1.17.1.2
   1-hydroxy-2-methyl-2-(E)-butenyl 4-diphosphate + H+ + NADH → Dimethylallyl diphosphate + H2O + NAD+  (cytosol)
   Genes: NODE_1_length_1184269_cov_106_342662_609 or NODE_4_length_366559_cov_109_456336_276

13. Dimethylallyltranstransferase, EC 2.5.1.1
   Dimethylallyl diphosphate + Isopentenyl diphosphate → Geranyl diphosphate + Diphosphate  (cytosol)
   Genes: NODE_4_length_366559_cov_109_456336_164

14. Geranyltranstransferase, EC 2.5.1.10
   Geranyl diphosphate + Isopentenyl diphosphate → Farnesyl diphosphate + Diphosphate  (cytosol)
   Genes: NODE_4_length_366559_cov_109_456336_164

15. Octaprenyl pyrophosphate synthase, EC 2.5.1.90
   Farnesyl diphosphate + 5 Isopentenyl diphosphate → All-trans-Octaprenyl diphosphate + 5 Diphosphate  (cytosol)

16. Isopentenyl-diphosphate D-isomerase, EC 5.3.3.2
   Isopentenyl diphosphate ⇌ Dimethylallyl diphosphate  (cytosol)
   Genes: NODE_1_length_1184269_cov_106_342662_610

17. 1-hydroxy-2-methyl-2-(E)-butenyl 4-diphosphate reductase (ipdp), EC 1.17.1.2
   1-hydroxy-2-methyl-2-(E)-butenyl 4-diphosphate + H+ + NADH → H2O + Isopentenyl diphosphate + NAD+  (cytosol)
   Genes: NODE_1_length_1184269_cov_106_342662_609 or NODE_4_length_366559_cov_109_456336_276

18. Thiazole phosphate synthesis
   ATP + L-Cysteine + 1-deoxy-D-xylulose 5-phosphate + L-Tyrosine → 4-Hydroxy-benzyl alcohol + 4-Methyl-5-(2-phosphoethyl)-thiazole + L-Alanine + AMP + CO2 + H2O + H+ + Diphosphate  (cytosol)
   Genes: (NODE_15_length_122326_cov_110_194300_122 and NODE_3_length_441770_cov_111_483598_226) or (NODE_15_length_122326_cov_110_194300_122 and NODE_8_length_257757_cov_102_561208_103) or (NODE_3_length_441770_cov_111_483598_226 and NODE_3_length_441770_cov_111_483598_227) or (NODE_15_length_122326_cov_110_194300_122 and NODE_3_length_441770_cov_111_483598_226 and NODE_4_length_366559_cov_109_456336_382) or (NODE_3_length_441770_cov_111_483598_226 and NODE_3_length_441770_cov_111_483598_227 and NODE_8_length_257757_cov_102_561208_13)

19. Thiamine-phosphate diphosphorylase, EC 2.5.1.3
   2-Methyl-4-amino-5-hydroxymethylpyrimidine diphosphate + 4-Methyl-5-(2-phosphoethyl)-thiazole + H+ → Diphosphate + Thiamin monophosphate  (cytosol)
   Genes: NODE_14_length_132407_cov_114_487969_101 or NODE_15_length_122326_cov_110_194300_126

20. Thiamine-phosphate kinase, EC 2.7.4.16
   ATP + Thiamin monophosphate → ADP + Thiamine diphosphate  (cytosol)
   Genes: NODE_3_length_441770_cov_111_483598_226

21. 8-amino-7-oxononanoate synthase, EC 2.3.1.47
   L-Alanine + H+ + Pimeloyl-CoA ⇌ 8-Amino-7-oxononanoate + CO2 + CoA  (cytosol)
   Genes: NODE_4_length_366559_cov_109_456336_107

22. Adenosylmethionine-8-amino-7-oxononanoate transaminase, EC 2.6.1.62
   8-Amino-7-oxononanoate + S-Adenosyl-L-methionine ⇌ S-Adenosyl-4-methylthio-2-oxobutanoate + 7,8-Diaminononanoate  (cytosol)
   Genes: NODE_4_length_366559_cov_109_456336_109

23. Dethiobiotin synthase, EC 6.3.3.3
   ATP + CO2 + 7,8-Diaminononanoate → ADP + Dethiobiotin + 3 H+ + Phosphate  (cytosol)
   Genes: NODE_4_length_366559_cov_109_456336_108

24. Biotin synthase, EC 2.8.1.6
   Dethiobiotin + 2 Sulfur ⇌ Biotin + Hydrogen sulfide  (cytosol)
   Genes: NODE_4_length_366559_cov_109_456336_296

25. Glutamyl-tRNA synthetase, EC 6.1.1.17, 6.1.1.24
   ATP + L-Glutamate + TRNA (Glu) → AMP + L-Glutamyl-tRNA(Glu) + Diphosphate  (cytosol)
   Genes: NODE_27_length_58349_cov_107_613228_10

26. Glutamyl-tRNA reductase, EC 1.2.1.70
   L-Glutamyl-tRNA(Glu) + H+ + NADPH → L-Glutamate 1-semialdehyde + NADP+ + TRNA (Glu)  (cytosol)
   Genes: NODE_3_length_441770_cov_111_483598_41

27. Glutamate-1-semialdehyde aminotransferase, EC 5.4.3.8
   L-Glutamate 1-semialdehyde ⇌ 5-Amino-4-oxopentanoate  (cytosol)
   Genes: NODE_20_length_79955_cov_114_242107_8 or NODE_3_length_441770_cov_111_483598_36 or NODE_5_length_284502_cov_90_613058_168

28. Porphobilinogen synthase, EC 4.2.1.24
   2 5-Amino-4-oxopentanoate → 2 H2O + H+ + Porphobilinogen  (cytosol)
   Genes: NODE_3_length_441770_cov_111_483598_37

29. Hydroxymethylbilane synthase, EC 2.5.1.61, 4.3.1.8
   H2O + 4 Porphobilinogen → Hydroxymethylbilane + 4 Ammonium  (cytosol)
   Genes: NODE_3_length_441770_cov_111_483598_39

30. Uroporphyrinogen-III synthase, EC 4.2.1.75
   Hydroxymethylbilane → H2O + Uroporphyrinogen III  (cytosol)
   Genes: NODE_3_length_441770_cov_111_483598_38

31. Uroporphyrinogen decarboxylase (uroporphyrinogen III), EC 4.1.1.37
   4 H+ + Uroporphyrinogen III → 4 CO2 + Coproporphyrinogen III  (cytosol)
   Genes: NODE_1_length_1184269_cov_106_342662_206

32. Coproporphyrinogen oxidase (O2 required), EC 1.3.3.3
   Coproporphyrinogen III + 2 H+ + O2 → 2 CO2 + 2 H2O + Protoporphyrinogen IX  (cytosol)
   Genes: NODE_1_length_1184269_cov_106_342662_2 or NODE_4_length_366559_cov_109_456336_303

33. Protoporphyrinogen oxidase (aerobic), EC 1.3.3.4
   1.5 O2 + Protoporphyrinogen IX → 3 H2O + Protoporphyrin  (cytosol)
   Genes: NODE_12_length_155281_cov_115_950729_122 or NODE_1_length_1184269_cov_106_342662_208

34. S-adenosylmethione:2-demthylmenaquinole methyltransferase (menaquinone 8), EC 2.1.1.163
   2-Demethylmenaquinol 8 + S-Adenosyl-L-methionine → S-Adenosyl-L-homocysteine + H+ + Menaquinol 8  (cytosol)
   Genes: NODE_2_length_626052_cov_98_809841_404 or NODE_8_length_257757_cov_102_561208_31

35. S-adenosylmethione:2-demethylmenaquinone methyltransferase
   2-Demethylmenaquinone 8 + S-Adenosyl-L-methionine → S-Adenosyl-L-homocysteine + H+ + Menaquinone 8  (cytosol)
   Genes: NODE_2_length_626052_cov_98_809841_404

36. 5-amino-6-(5-phosphoribosylamino)uracil reductase, EC 1.1.1.193
   5-Amino-6-(5'-phosphoribosylamino)uracil + H+ + NADPH → 5-Amino-6-(5'-phosphoribitylamino)uracil + NADP+  (cytosol)
   Genes: NODE_4_length_366559_cov_109_456336_99

37. Pyrimidine phosphatase, EC 3.1.3.-, 3.1.3.104
   5-Amino-6-(5'-phosphoribitylamino)uracil + H2O → 4-(1-D-Ribitylamino)-5-aminouracil + Phosphate  (cytosol)

38. Riboflavin synthase, EC 2.5.1.78, 2.5.1.9
   4-(1-D-Ribitylamino)-5-aminouracil + 3,4-dihydroxy-2-butanone 4-phosphate → 6,7-Dimethyl-8-(1-D-ribityl)lumazine + 2 H2O + Phosphate  (cytosol)
   Genes: NODE_4_length_366559_cov_109_456336_102 or (NODE_4_length_366559_cov_109_456336_100 and NODE_4_length_366559_cov_109_456336_102)

39. Riboflavin synthase, EC 2.5.1.9
   2 6,7-Dimethyl-8-(1-D-ribityl)lumazine → 4-(1-D-Ribitylamino)-5-aminouracil + Riboflavin C17H20N4O6  (cytosol)
   Genes: NODE_4_length_366559_cov_109_456336_100 and NODE_4_length_366559_cov_109_456336_102

40. Riboflavin kinase, EC 2.7.1.26
   ATP + Riboflavin C17H20N4O6 → ADP + FMN C17H19N4O9P + H+  (cytosol)
   Genes: NODE_9_length_232466_cov_105_359729_209

41. FMN adenylyltransferase, EC 2.7.7.2
   ATP + FMN C17H19N4O9P + H+ → FAD + Diphosphate  (cytosol)
   Genes: NODE_9_length_232466_cov_105_359729_209

42. Aspartate 1-decarboxylase, EC 4.1.1.11, 4.1.1.15
   L-Aspartate + H+ → Beta-Alanine + CO2  (cytosol)
   Genes: NODE_1_length_1184269_cov_106_342662_652 or NODE_2_length_626052_cov_98_809841_237

43. Pantothenate synthase, EC 6.3.2.1
   Beta-Alanine + ATP + (R)-Pantoate → AMP + H+ + (R)-Pantothenate + Diphosphate  (cytosol)
   Genes: NODE_1_length_1184269_cov_106_342662_651

44. Pantothenate kinase, EC 2.7.1.33
   ATP + (R)-Pantothenate → D-4'-Phosphopantothenate + ADP + H+  (cytosol)
   Genes: NODE_2_length_626052_cov_98_809841_412 or NODE_7_length_262051_cov_130_640243_39

45. Phosphopantothenate-cysteine ligase, EC 6.3.2.5
   D-4'-Phosphopantothenate + CTP + L-Cysteine → N-((R)-4-Phosphopantothenoyl)-L-cysteine + CMP + H+ + Diphosphate  (cytosol)
   Genes: NODE_2_length_626052_cov_98_809841_434

46. Phosphopantothenoylcysteine decarboxylase, EC 4.1.1.36
   N-((R)-4-Phosphopantothenoyl)-L-cysteine + H+ → CO2 + Pantetheine 4'-phosphate  (cytosol)
   Genes: NODE_2_length_626052_cov_98_809841_434 or NODE_9_length_232466_cov_105_359729_149

47. Pantetheine-phosphate adenylyltransferase, EC 2.7.7.3
   ATP + H+ + Pantetheine 4'-phosphate → Dephospho-CoA + Diphosphate  (cytosol)
   Genes: NODE_9_length_232466_cov_105_359729_88

48. Dephospho-CoA kinase, EC 2.7.1.24
   ATP + Dephospho-CoA → ADP + CoA + H+  (cytosol)
   Genes: NODE_3_length_441770_cov_111_483598_159

49. L-aspartate oxidase, EC 1.4.3.16
   L-Aspartate + O2 → Hydrogen peroxide + H+ + Iminoaspartate  (cytosol)
   Genes: NODE_3_length_441770_cov_111_483598_4

50. Quinolinate synthase, EC 2.5.1.72
   Dihydroxyacetone phosphate + Iminoaspartate → 2 H2O + Phosphate + Quinolinate  (cytosol)
   Genes: NODE_3_length_441770_cov_111_483598_2

51. Nicotinate-nucleotide diphosphorylase (carboxylating), EC 2.4.2.19
   2 H+ + 5-Phospho-alpha-D-ribose 1-diphosphate + Quinolinate → CO2 + Nicotinate D-ribonucleotide + Diphosphate  (cytosol)
   Genes: NODE_3_length_441770_cov_111_483598_3

52. 6-carboxyhexanoate-CoA ligase, EC 6.2.1.14
   ATP + CoA + Pimelate → AMP + Pimeloyl-CoA + Diphosphate  (cytosol)

53. 3,4-Dihydroxy-2-butanone-4-phosphate synthase, EC 4.1.99.12
   D-Ribulose 5-phosphate → 3,4-dihydroxy-2-butanone 4-phosphate + Formate  (cytosol)
   Genes: NODE_24_length_66400_cov_127_865311_40 or NODE_4_length_366559_cov_109_456336_101

54. 2,3-dihydroxybenzoylserine hydrolase
   2,3-dihydroxybenzoylserine + H2O → 2,3-Dihydroxybenzoate + L-Serine  (cytosol)

55. 2,3-dihydro-2,3-dihydroxybenzoate dehydrogenase, EC 1.3.1.28
   2,3-Dihydro-2,3-dihydroxybenzoate + NAD+ ⇌ 2,3-Dihydroxybenzoate + H+ + NADH  (cytosol)
   Genes: NODE_10_length_204915_cov_98_942559_108 or NODE_2_length_626052_cov_98_809841_88

56. 2,3-dihydroxybenzoate adenylate synthase, EC 2.7.7.58
   2,3-Dihydroxybenzoate + ATP + H+ → (2,3-Dihydroxybenzoyl)adenylate + Diphosphate  (cytosol)
   Genes: NODE_10_length_204915_cov_98_942559_106

57. Enterochelin synthase
   3 (2,3-Dihydroxybenzoyl)adenylate + 3 L-seryl-AMP → 6 AMP + Enterochelin + 10 H+  (cytosol)

58. (L-seryl)adenylate synthase
   ATP + H+ + L-Serine ⇌ Diphosphate + L-seryl-AMP  (cytosol)
   Genes: NODE_5_length_284502_cov_90_613058_79

59. GDP diphosphokinase, EC 2.7.6.5
   ATP + GDP → AMP + H+ + Guanosine 3',5'-bis(diphosphate)  (cytosol)
   Genes: NODE_2_length_626052_cov_98_809841_356 or NODE_5_length_284502_cov_90_613058_17

60. Guanosine-3',5'-bis(diphosphate) 3'-diphosphatase, EC 3.1.7.2
   H2O + Guanosine 3',5'-bis(diphosphate) → GDP + Diphosphate  (cytosol)
   Genes: NODE_2_length_626052_cov_98_809841_356 or NODE_5_length_284502_cov_90_613058_17

61. GTP cyclohydrolase I, EC 3.5.4.16
   GTP + H2O → 2-Amino-4-hydroxy-6-(erythro-1,2,3-trihydroxypropyl)dihydropteridine triphosphate + Formate + H+  (cytosol)
   Genes: NODE_1_length_1184269_cov_106_342662_622

62. Dihydroneopterin triphosphate pyrophosphatase, EC 3.6.1.67
   2-Amino-4-hydroxy-6-(erythro-1,2,3-trihydroxypropyl)dihydropteridine triphosphate + H2O → Dihydroneopterin monophosphate + H+ + Diphosphate  (cytosol)
   Genes: NODE_11_length_181166_cov_115_831978_116 or NODE_19_length_92594_cov_102_813926_12 or NODE_2_length_626052_cov_98_809841_196 or NODE_2_length_626052_cov_98_809841_219 or NODE_3_length_441770_cov_111_483598_372 or NODE_7_length_262051_cov_130_640243_54

63. Dihydroneopterin monophosphate dephosphorylase, EC 3.6.1.-
   Dihydroneopterin monophosphate + H2O → Dihydroneopterin + Phosphate  (cytosol)
   Genes: NODE_14_length_132407_cov_114_487969_30

64. Dihydroneopterin aldolase reversible, EC 4.1.2.25
   Dihydroneopterin ⇌ 6-hydroxymethyl dihydropterin + Glycolaldehyde  (cytosol)
   Genes: NODE_6_length_283927_cov_100_178531_64

65. GTP diphosphokinase, EC 2.7.6.5
   ATP + GTP → AMP + Guanosine 3'-diphosphate 5'-triphosphate + H+  (cytosol)
   Genes: NODE_2_length_626052_cov_98_809841_356 or NODE_4_length_366559_cov_109_456336_391

66. Guanosine 3'-diphosphate 5'-triphosphate 3'-diphosphatase, EC 3.1.7.2
   Guanosine 3'-diphosphate 5'-triphosphate + H2O → GTP + Diphosphate  (cytosol)
   Genes: NODE_2_length_626052_cov_98_809841_356

67. Hydroxyethylthiazole kinase, EC 2.7.1.50
   4-Methyl-5-(2-hydroxyethyl)-thiazole + ATP → 4-Methyl-5-(2-phosphoethyl)-thiazole + ADP + H+  (cytosol)
   Genes: NODE_14_length_132407_cov_114_487969_100

68. Hydroxymethylpyrimidine kinase (ATP), EC 2.7.1.49
   4-Amino-5-hydroxymethyl-2-methylpyrimidine + ATP → 4-Amino-2-methyl-5-phosphomethylpyrimidine + ADP + H+  (cytosol)
   Genes: NODE_13_length_151109_cov_120_197971_55 or NODE_15_length_122326_cov_110_194300_121

69. Phosphomethylpyrimidine kinase, EC 2.7.4.7
   4-Amino-2-methyl-5-phosphomethylpyrimidine + ATP → 2-Methyl-4-amino-5-hydroxymethylpyrimidine diphosphate + ADP  (cytosol)
   Genes: NODE_13_length_151109_cov_120_197971_55 or NODE_15_length_122326_cov_110_194300_121

70. 2-Methyl-4-amino-5-hydroxymethylpyrimidine diphosphatase
   2-Methyl-4-amino-5-hydroxymethylpyrimidine diphosphate + H2O → 4-Amino-2-methyl-5-phosphomethylpyrimidine + H+ + Phosphate  (cytosol)
   Genes: NODE_15_length_122326_cov_110_194300_2

71. Isochorismate synthase, EC 5.4.4.2
   Chorismate ⇌ Isochorismate  (cytosol)
   Genes: NODE_10_length_204915_cov_98_942559_107 or NODE_3_length_441770_cov_111_483598_450

72. Isochorismatase, EC 3.3.2.1
   H2O + Isochorismate → 2,3-Dihydro-2,3-dihydroxybenzoate + Pyruvate  (cytosol)
   Genes: NODE_10_length_204915_cov_98_942559_105 or NODE_36_length_14844_cov_114_316720_7

73. Lipoate-ATP adenylate transferase, EC 2.7.7.63, 6.3.1.20
   ATP + Lipoate + H+ → Lipoyl-AMP + Diphosphate  (cytosol)
   Genes: NODE_1_length_1184269_cov_106_342662_227

74. Lipoyl-adenylate protein ligase
   Lipoyl-AMP → AMP + Lipoate (protein bound)  (cytosol)
   Genes: NODE_1_length_1184269_cov_106_342662_227

75. 3-methyl-2-oxobutanoate hydroxymethyltransferase, EC 2.1.2.11
   3-Methyl-2-oxobutanoate + H2O + 5,10-Methylenetetrahydrofolate → 2-Dehydropantoate + 5,6,7,8-Tetrahydrofolate  (cytosol)
   Genes: NODE_1_length_1184269_cov_106_342662_650

76. 2-dehydropantoate 2-reductase, EC 1.1.1.169
   2-Dehydropantoate + H+ + NADPH → NADP+ + (R)-Pantoate  (cytosol)
   Genes: NODE_1_length_1184269_cov_106_342662_511 or NODE_1_length_1184269_cov_106_342662_929 or NODE_9_length_232466_cov_105_359729_97

77. NAD diphosphatase, EC 3.6.1.22, 3.6.1.9
   H2O + NAD+ → AMP + 2 H+ + NMN  (cytosol)
   Genes: NODE_14_length_132407_cov_114_487969_19 or NODE_1_length_1184269_cov_106_342662_869 or NODE_7_length_262051_cov_130_640243_54 or NODE_8_length_257757_cov_102_561208_71

78. Nicotinamide-nucleotide adenylyltransferase, EC 2.7.7.1, 2.7.7.18
   ATP + H+ + NMN → NAD+ + Diphosphate  (cytosol)
   Genes: NODE_4_length_366559_cov_109_456336_318 or NODE_4_length_366559_cov_109_456336_347

79. NAD kinase, EC 2.7.1.23
   ATP + NAD+ → ADP + H+ + NADP+  (cytosol)
   Genes: NODE_1_length_1184269_cov_106_342662_320

80. NAD nucleosidase, EC 3.2.2.5, 3.2.2.6, 3.5.1.-
   H2O + NAD+ → ADPribose + H+ + Nicotinamide  (cytosol)

81. Nicotinamidase, EC 3.5.1.19
   H2O + Nicotinamide → Nicotinate + Ammonium  (cytosol)
   Genes: NODE_10_length_204915_cov_98_942559_206 or NODE_11_length_181166_cov_115_831978_78 or NODE_14_length_132407_cov_114_487969_24 or NODE_36_length_14844_cov_114_316720_7

82. NAD synthase (nh3), EC 6.3.1.5, 6.3.5.1
   ATP + Deamino-NAD+ + Ammonium → AMP + H+ + NAD+ + Diphosphate  (cytosol)
   Genes: NODE_1_length_1184269_cov_106_342662_1042

83. PDBL_3
   Dihydroxyacetone phosphate + L-Glutamine + D-Ribulose 5-phosphate → L-Glutamate + 3 H2O + H+ + Phosphate + Pyridoxal 5'-phosphate  (cytosol)

84. Pyridoxal 5-phosphate phosphatase, EC 3.1.3.74
   H2O + Pyridoxal 5'-phosphate → Phosphate + Pyridoxal  (cytosol)
   Genes: NODE_13_length_151109_cov_120_197971_38 or NODE_15_length_122326_cov_110_194300_2 or NODE_2_length_626052_cov_98_809841_150

85. Pyridoxal kinase, EC 2.7.1.35
   ATP + Pyridoxal → ADP + H+ + Pyridoxal 5'-phosphate  (cytosol)

86. Ribosylnicotinamide kinase, EC 2.7.1.22
   ATP + N Ribosylnicotinamide → ADP + H+ + NMN  (cytosol)
   Genes: NODE_4_length_366559_cov_109_456336_347

87. O-succinylbenzoate-CoA synthase, EC 4.2.1.113
   2-Succinyl-6-hydroxy-2,4-cyclohexadiene-1-carboxylate → H2O + O-Succinylbenzoate  (cytosol)
   Genes: NODE_3_length_441770_cov_111_483598_445

88. O-succinylbenzoate-CoA ligase, EC 6.2.1.26
   ATP + CoA + O-Succinylbenzoate → AMP + Diphosphate + O-Succinylbenzoyl-CoA  (cytosol)
   Genes: NODE_3_length_441770_cov_111_483598_446

89. Naphthoate synthase, EC 4.1.3.36
   O-Succinylbenzoyl-CoA → CoA + 1,4-Dihydroxy-2-naphthoate  (cytosol)
   Genes: NODE_3_length_441770_cov_111_483598_447

90. Tyrosine lyase, EC 4.1.99.19
   S-Adenosyl-L-methionine + NADPH + L-Tyrosine → P-Cresol + 5'-Deoxyadenosine + Dehydroglycine + H+ + L-Methionine + NADP+  (cytosol)
   Genes: NODE_15_length_122326_cov_110_194300_123

91. 5'-deoxyadenosine nuclosidase
   5'-Deoxyadenosine + H2O → 5'-deoxyribose + Adenine  (cytosol)

92. Iron-sulfur cluster damage (peroxide, spontaneous)
   2 [4Fe-4S] iron-sulfur cluster + Hydrogen peroxide + 2 H+ → 2 [3Fe-4S] damaged iron-sulfur cluster + 2 Iron (Fe3+) + 2 H2O  (cytosol)
   Genes: none (spontaneous)

93. Iron-sulfur cluster repair
   [3Fe-4S] damaged iron-sulfur cluster + Fe2+ → [4Fe-4S] iron-sulfur cluster  (cytosol)
   Genes: NODE_1_length_1184269_cov_106_342662_1193

94. Pyridoxine 5-phosphate phosphatase, EC 3.1.3.74
   H2O + Pyridoxine 5'-phosphate → Phosphate + Pyridoxine  (cytosol)
   Genes: NODE_2_length_626052_cov_98_809841_150

95. Pyridoxine kinase, EC 2.7.1.35
   ATP + Pyridoxine → ADP + H+ + Pyridoxine 5'-phosphate  (cytosol)

Genes: NODE_15_length_122326_cov_110_194300_2, NODE_4_length_366559_cov_109_456336_369, NODE_7_length_262051_cov_130_640243_44, NODE_7_length_262051_cov_130_640243_42, NODE_7_length_262051_cov_130_640243_43, NODE_4_length_366559_cov_109_456336_109, NODE_2_length_626052_cov_98_809841_404, NODE_8_length_257757_cov_102_561208_31, NODE_4_length_366559_cov_109_456336_107, NODE_4_length_366559_cov_109_456336_99, NODE_1_length_1184269_cov_106_342662_652, NODE_2_length_626052_cov_98_809841_237, NODE_3_length_441770_cov_111_483598_4, NODE_4_length_366559_cov_109_456336_296, NODE_7_length_262051_cov_130_640243_18, NODE_1_length_1184269_cov_106_342662_2, NODE_4_length_366559_cov_109_456336_303, NODE_24_length_66400_cov_127_865311_40, NODE_4_length_366559_cov_109_456336_101, NODE_4_length_366559_cov_109_456336_108, NODE_10_length_204915_cov_98_942559_108, NODE_2_length_626052_cov_98_809841_88, NODE_10_length_204915_cov_98_942559_106, NODE_17_length_97392_cov_102_281293_66, NODE_7_length_262051_cov_130_640243_157, NODE_3_length_441770_cov_111_483598_32, NODE_6_length_283927_cov_100_178531_64, NODE_7_length_262051_cov_130_640243_45, NODE_4_length_366559_cov_109_456336_164, NODE_1_length_1184269_cov_106_342662_609, NODE_4_length_366559_cov_109_456336_276, NODE_14_length_132407_cov_114_487969_30, NODE_11_length_181166_cov_115_831978_116, NODE_19_length_92594_cov_102_813926_12, NODE_2_length_626052_cov_98_809841_196, NODE_2_length_626052_cov_98_809841_219, NODE_3_length_441770_cov_111_483598_372, NODE_7_length_262051_cov_130_640243_54, NODE_3_length_441770_cov_111_483598_159, NODE_1_length_1184269_cov_106_342662_511, NODE_1_length_1184269_cov_106_342662_929, NODE_9_length_232466_cov_105_359729_97, NODE_6_length_283927_cov_100_178531_89, NODE_9_length_232466_cov_105_359729_197, NODE_4_length_366559_cov_109_456336_163, NODE_1_length_1184269_cov_106_342662_1193, NODE_9_length_232466_cov_105_359729_209, NODE_20_length_79955_cov_114_242107_8, NODE_3_length_441770_cov_111_483598_36, NODE_5_length_284502_cov_90_613058_168, NODE_2_length_626052_cov_98_809841_356, NODE_5_length_284502_cov_90_613058_17, NODE_3_length_441770_cov_111_483598_41, NODE_27_length_58349_cov_107_613228_10, NODE_1_length_1184269_cov_106_342662_622, NODE_4_length_366559_cov_109_456336_391, NODE_14_length_132407_cov_114_487969_100, NODE_3_length_441770_cov_111_483598_39, NODE_13_length_151109_cov_120_197971_55, NODE_15_length_122326_cov_110_194300_121, NODE_10_length_204915_cov_98_942559_107, NODE_3_length_441770_cov_111_483598_450, NODE_10_length_204915_cov_98_942559_105, NODE_36_length_14844_cov_114_316720_7, NODE_1_length_1184269_cov_106_342662_610, NODE_1_length_1184269_cov_106_342662_227, NODE_4_length_366559_cov_109_456336_267, NODE_27_length_58349_cov_107_613228_9, NODE_27_length_58349_cov_107_613228_8, NODE_1_length_1184269_cov_106_342662_650, NODE_14_length_132407_cov_114_487969_19, NODE_1_length_1184269_cov_106_342662_869, NODE_8_length_257757_cov_102_561208_71, NODE_1_length_1184269_cov_106_342662_320, NODE_1_length_1184269_cov_106_342662_1042, NODE_4_length_366559_cov_109_456336_318, NODE_4_length_366559_cov_109_456336_347, NODE_10_length_204915_cov_98_942559_206, NODE_11_length_181166_cov_115_831978_78, NODE_14_length_132407_cov_114_487969_24, NODE_3_length_441770_cov_111_483598_3, NODE_3_length_441770_cov_111_483598_447, NODE_1_length_1184269_cov_106_342662_651, NODE_2_length_626052_cov_98_809841_150, NODE_2_length_626052_cov_98_809841_412, NODE_7_length_262051_cov_130_640243_39, NODE_3_length_441770_cov_111_483598_37, NODE_2_length_626052_cov_98_809841_434, NODE_9_length_232466_cov_105_359729_149, NODE_12_length_155281_cov_115_950729_122, NODE_1_length_1184269_cov_106_342662_208, NODE_9_length_232466_cov_105_359729_88, NODE_13_length_151109_cov_120_197971_38, NODE_3_length_441770_cov_111_483598_2, NODE_4_length_366559_cov_109_456336_102, NODE_4_length_366559_cov_109_456336_100, NODE_5_length_284502_cov_90_613058_79, NODE_3_length_441770_cov_111_483598_446, NODE_3_length_441770_cov_111_483598_445, NODE_15_length_122326_cov_110_194300_122, NODE_3_length_441770_cov_111_483598_226, NODE_8_length_257757_cov_102_561208_103, NODE_3_length_441770_cov_111_483598_227, NODE_4_length_366559_cov_109_456336_382, NODE_8_length_257757_cov_102_561208_13, NODE_14_length_132407_cov_114_487969_101, NODE_15_length_122326_cov_110_194300_126, NODE_15_length_122326_cov_110_194300_123, NODE_3_length_441770_cov_111_483598_38, NODE_1_length_1184269_cov_106_342662_206